Pyruvate metabolism in Neisseria gonorrhoeae TCDC-NG08107
Subsystem of Path2Models BMID000000142191, a genome-scale metabolic model of Neisseria gonorrhoeae TCDC-NG08107. It holds 31 reactions and 35 genes.
The model assigns no subsystems; reactions are grouped by the KEGG pathway of their KEGG reaction, so a group may be only a fragment of its pathway. Arrows are two-way because the pipeline did not curate directions.

- CoA + acetyl phosphate(2-) <-> acetyl-CoA(4-) + phosphate in the intracellular. acetyl-CoA:phosphate acetyltransferase (EC 2.3.1.8), encoded by NGTW08_0252.
- dihydrolipoylprotein + acetyl-CoA(4-) <-> CoA + [Dihydrolipoyllysine-residue acetyltransferase] S-acetyldihydrolipoyllysine in the intracellular. acetyl-CoA:enzyme N6-(dihydrolipoyl)lysine S-acetyltransferase (EC 2.3.1.12), encoded by NGTW08_1062 or NGTW08_0697 or NGTW08_0707 or NGTW08_1061 or NGTW08_1063.
- H(+) + [Dihydrolipoyllysine-residue acetyltransferase] S-acetyldihydrolipoyllysine + Thiamine diphosphate <-> 2-Hydroxyethyl-ThPP + Enzyme N6-(lipoyl)lysine in the intracellular. R03270 (EC 1.2.4.1), encoded by NGTW08_1061 or NGTW08_0697 or NGTW08_0707 or NGTW08_1062 or NGTW08_1063.
- H(+) + H(+) + pyruvate + Thiamine diphosphate <-> CO(2) + 2-Hydroxyethyl-ThPP in the intracellular. pyruvate:thiamin diphosphate acetaldehydetransferase (decarboxylating) (EC 1.2.4.1, 2.2.1.6, 4.1.1.1), encoded by NGTW08_1061 or NGTW08_0191 or NGTW08_0192 or NGTW08_0697 or NGTW08_0707 or NGTW08_1062 or NGTW08_1063.
- H(+) + oxaloacetate + phosphate <-> CO(2) + H2O + phosphoenolpyruvate in the intracellular. phosphate:oxaloacetate carboxy-lyase (adding phosphate;phosphoenolpyruvate-forming) (EC 4.1.1.31), encoded by NGTW08_1778.
- CO(2) + pyruvate + NADPH <-> NADP(+) + (S)-malate in the intracellular. (S)-Malate:NADP+ oxidoreductase(oxaloacetate-decarboxylating) (EC 1.1.1.38, 1.1.1.39, 1.1.1.40, 4.1.1.3), encoded by NGTW08_0280.
- H2O + fumarate(2-) <-> (S)-malate in the intracellular. (S)-malate hydro-lyase (fumarate-forming) (EC 4.2.1.2), encoded by NGTW08_0601 or NGTW08_1597.
- H(+) + FAD + (S)-malate <-> H(+) + FADH2 + oxaloacetate in the intracellular. (S)-Malate:(acceptor) oxidoreductase (EC 1.1.5.4, 1.1.99.16), encoded by NGTW08_1822.
- pyruvate + (S)-malate <-> (S)-lactate + oxaloacetate in the intracellular. (S)-Lactate:oxaloacetate oxidoreductase (EC 1.1.99.7), encoded by NGTW08_0989.
- H2O + (S)-lactaldehyde + NAD(+) <-> 2 H(+) + NADH(2-) + (S)-lactate in the intracellular. (S)-lactaldehyde:NAD+ oxidoreductase (EC 1.2.1.-, 1.2.1.21, 1.2.1.22), encoded by NGTW08_2098.
- 2 H(+) + pyruvate + 2 ferrocytochrome c <-> (S)-lactate + 2 ferricytochrome c in the intracellular. (S)-Lactate:ferricytochrome-c 2-oxidoreductase (EC 1.1.2.3), encoded by NGTW08_0989.
- H(+) + NADH(2-) + pyruvate <-> (S)-lactate + NAD(+) in the intracellular. (S)-Lactate:NAD+ oxidoreductase (EC 1.1.1.27), encoded by NGTW08_0989.
- H(+) + NADH(2-) + Enzyme N6-(lipoyl)lysine <-> dihydrolipoylprotein + NAD(+) in the intracellular. enzyme N6-(dihydrolipoyl)lysine:NAD+ oxidoreductase (EC 1.8.1.4), encoded by NGTW08_0697 or NGTW08_0707 or NGTW08_1063 or NGTW08_0704 or NGTW08_0705 or NGTW08_1061 or NGTW08_1062.
- H2O + methylglyoxal + NAD(+) <-> 2 H(+) + NADH(2-) + pyruvate in the intracellular. pyruvaldehyde:NAD+ oxidoreductase (EC 1.2.1.22, 1.2.1.23, 1.2.1.8), encoded by NGTW08_2098.
- H(+) + NADH(2-) + pyruvate <-> (R)-lactate + NAD(+) in the intracellular. (R)-Lactate:NAD+ oxidoreductase (EC 1.1.1.28), encoded by NGTW08_0732 or NGTW08_1228.
- H(+) + (R)-lactate + glutathione <-> (R)-S-lactoylglutathionate(1-) + H2O in the intracellular. (R)-S-Lactoylglutathione hydrolase (EC 3.1.2.6), encoded by NGTW08_1568.
- methylglyoxal + glutathione <-> (R)-S-lactoylglutathionate(1-) in the intracellular. (R)-S-Lactoylglutathione methylglyoxal-lyase (isomerizing) (EC 4.4.1.5), encoded by NGTW08_1623.
- NAD(+) + (S)-malate <-> NADH(2-) + CO(2) + pyruvate in the intracellular. (S)-malate:NAD+ oxidoreductase (decarboxylating) (EC 1.1.1.38, 1.1.1.39, 1.1.1.40, 4.1.1.3), encoded by NGTW08_0280.
- H(+) + CO(2) + reduced ferredoxin + acetyl-CoA(4-) <-> CoA + oxidized ferredoxin + pyruvate in the intracellular. pyruvate:ferredoxin 2-oxidoreductase (CoA-acetylating) (EC 1.2.7.-, 1.2.7.1), encoded by NGTW08_0697 or NGTW08_0707 or NGTW08_1061 or NGTW08_1062 or NGTW08_1063.
- pyruvate + ATP <-> H(+) + ADP + phosphoenolpyruvate in the intracellular. ATP:pyruvate 2-O-phosphotransferase (EC 2.7.1.40), encoded by NGTW08_1918 or NGTW08_1027 or NGTW08_0238.
- H2O + pyruvate + ATP <-> 2 H(+) + AMP + phosphoenolpyruvate + phosphate in the intracellular. ATP:pyruvate,water phosphotransferase (EC 2.7.9.2), encoded by NGTW08_0238 or NGTW08_1918.
- pyruvate + ribonucleoside triphosphate <-> ribonucleoside diphosphate + phosphoenolpyruvate in the intracellular. NTP:pyruvate O2-phosphotransferase (EC 2.7.1.40), encoded by NGTW08_1918 or NGTW08_0238.
- CO(2) + ADP + phosphoenolpyruvate <-> ATP + oxaloacetate in the intracellular. ATP:oxaloacetate carboxy-lyase (transphosphorylating;phosphoenolpyruvate-forming) (EC 4.1.1.49), encoded by NGTW08_1778.
- H(+) + oxaloacetate + GTP <-> CO(2) + GDP(2-) + phosphoenolpyruvate in the intracellular. GTP:oxaloacetate carboxy-lyase (adding GTP;phosphoenolpyruvate-forming) (EC 4.1.1.32), encoded by NGTW08_1778.
- H(+) + CO(2) + phosphoenolpyruvate + IDP <-> ITP(3-) + oxaloacetate in the intracellular. ITP:oxaloacetate carboxy-lyase (adding ITP; phosphoenolpyruvate-forming) (EC 4.1.1.32, 4.1.1.49), encoded by NGTW08_1778.
- CoA + pyruvate <-> acetyl-CoA(4-) + formate in the intracellular. Acetyl-CoA:formate C-acetyltransferase (EC 1.97.1.4, 2.3.1.54), encoded by NGTW08_0697 or NGTW08_0707 or NGTW08_1061 or NGTW08_1062 or NGTW08_1063.
- H2O + acetyl-CoA(4-) + 3-methyl-2-oxobutanoate <-> H(+) + CoA + (2S)-2-isopropylmalate(2-) in the intracellular. acetyl-CoA:3-methyl-2-oxobutanoate C-acetyltransferase (thioester-hydrolysing, carboxymethyl-forming) (EC 2.3.3.13, 4.1.3.12), encoded by NGTW08_0772.
- H(+) + malonyl-CoA(5-) + ADP + phosphate <-> acetyl-CoA(4-) + ATP + bicarbonate in the intracellular. Acetyl-CoA:carbon-dioxide ligase (ADP-forming) (EC 6.4.1.2), encoded by NGTW08_0026 or NGTW08_0027 or NGTW08_0288 or NGTW08_0797.
- acetyl phosphate(2-) + ADP <-> acetate + ATP in the intracellular. ATP:acetate phosphotransferase (EC 2.7.2.1, 2.7.2.15), encoded by NGTW08_0650 or NGTW08_1417.
- acetyl phosphate(2-) + phosphate <-> diphosphate(3-) + acetate in the intracellular. diphosphate:acetate phosphotransferase (EC 2.7.2.12), encoded by NGTW08_0650 or NGTW08_1417.
- succinate(2-) + Ubiquinone <-> Ubiquinol + fumarate(2-) in the intracellular. Succinate:ubiquinone oxidoreductase (EC 1.3.5.1), encoded by NGTW08_0698 or NGTW08_0699 or NGTW08_0700 or NGTW08_0701.

Genes: NGTW08_1061, NGTW08_0191, NGTW08_0192, NGTW08_0697, NGTW08_0707, NGTW08_1062, NGTW08_1063, NGTW08_1918, NGTW08_1027, NGTW08_0238, NGTW08_0704, NGTW08_0705, NGTW08_0601, NGTW08_1597, NGTW08_0772, NGTW08_0252, NGTW08_0650, NGTW08_1417, NGTW08_1778, NGTW08_2098, NGTW08_1623, NGTW08_0732, NGTW08_1228, NGTW08_1568, NGTW08_0280, NGTW08_1822, NGTW08_0989, NGTW08_0026, NGTW08_0027, NGTW08_0288, NGTW08_0797, NGTW08_0698, NGTW08_0699, NGTW08_0700, NGTW08_0701